AGORA2 Bacteroides sp 3 1 33FAA: Transport, periplasmatic (part 2 of 3)
Organism: Bacteroides sp 3 1 33FAA
527 reactions.

172. Diclofenac Acyl Glucuronide diffusion extracellular to periplasm
   Diclofenac Acyl Glucuronide [extracellular space] ⇌ Diclofenac Acyl Glucuronide [periplasm]

173. Diclofenac diffusion extracellular to periplasm
   Diclofenac [extracellular space] ⇌ Diclofenac [periplasm]

174. Deoxycytidine diffusion extracellular to periplasm
   Deoxycytidine [extracellular space] ⇌ Deoxycytidine [periplasm]

175. deoxycytidine transport in via proton symport reversible, periplasmatic
   Deoxycytidine [periplasm] + proton [periplasm] ⇌ Deoxycytidine [cytosol] + proton [cytosol]

176. Di-N-Desethylamiodarone Glucuronide Conjugate (DDEA_Glc)  diffusion extracellular to periplasm
   Di-N-Desethylamiodarone Glucuronide Conjugate (DDEA_Glc) [extracellular space] ⇌ Di-N-Desethylamiodarone Glucuronide Conjugate (DDEA_Glc) [periplasm]

177. Di-N-Desethylamiodarone (DDEA)  diffusion extracellular to periplasm
   Di-N-Desethylamiodarone (DDEA) [extracellular space] ⇌ Di-N-Desethylamiodarone (DDEA) [periplasm]

178. Desmethylastemozole Glucuronide diffusion extracellular to periplasm
   Desmethylastemozole Glucuronide [extracellular space] ⇌ Desmethylastemozole Glucuronide [periplasm]

179. Desmethylastemizole diffusion extracellular to periplasm
   Desmethylastemizole [extracellular space] ⇌ Desmethylastemizole [periplasm]

180. Gemcitabine diffusion extracellular to periplasm
   Gemcitabine [extracellular space] ⇌ Gemcitabine [periplasm]

181. Gemcitabine (2,2-difluorodeoxycytidine) Purine nucleoside ABC transporter, periplasmatic
   ATP [cytosol] + Gemcitabine [periplasm] + Water [cytosol] → ADP [cytosol] + Gemcitabine [cytosol] + proton [cytosol] + hydrogenphosphate [cytosol]

182. 2,2-Difluorodeoxyuridine export, periplasmatic
   2,2-Difluorodeoxyuridine [cytosol] → 2,2-Difluorodeoxyuridine [periplasm]

183. 2,2-Difluorodeoxyuridine diffusion extracellular to periplasm
   2,2-Difluorodeoxyuridine [extracellular space] ⇌ 2,2-Difluorodeoxyuridine [periplasm]

184. glycochenodeoxycholate diffusion extracellular to periplasm
   glycochenodeoxycholate [extracellular space] ⇌ glycochenodeoxycholate [periplasm]

185. Deoxyguanosine diffusion extracellular to periplasm
   Deoxyguanosine [extracellular space] ⇌ Deoxyguanosine [periplasm]

186. deoxyguanosine transport in via proton symport, periplasmatic
   Deoxyguanosine [periplasm] + proton [periplasm] → Deoxyguanosine [cytosol] + proton [cytosol]

187. Digoxin 16-Glucuronide diffusion extracellular to periplasm
   Digoxin 16-Glucuronide [extracellular space] ⇌ Digoxin 16-Glucuronide [periplasm]

188. Digoxin diffusion extracellular to periplasm
   Digoxin [extracellular space] ⇌ Digoxin [periplasm]

189. Deoxyinosine diffusion extracellular to periplasm
   Deoxyinosine [extracellular space] ⇌ Deoxyinosine [periplasm]

190. deoxyinosine transport in via proton symport, periplasmatic
   Deoxyinosine [periplasm] + proton [periplasm] → Deoxyinosine [cytosol] + proton [cytosol]

191. Deleobuvir Glucuronide diffusion extracellular to periplasm
   Deleobuvir Glucuronide [extracellular space] ⇌ Deleobuvir Glucuronide [periplasm]

192. Deleobuvir diffusion extracellular to periplasm
   Deleobuvir [extracellular space] ⇌ Deleobuvir [periplasm]

193. 5-O-Desmethyl Donepezil diffusion extracellular to periplasm
   5-O-Desmethyl Donepezil [extracellular space] ⇌ 5-O-Desmethyl Donepezil [periplasm]

194. 6-O-Desmethyldonepezil diffusion extracellular to periplasm
   6-O-Desmethyldonepezil [extracellular space] ⇌ 6-O-Desmethyldonepezil [periplasm]

195. Donepezil Metabolite M11 diffusion extracellular to periplasm
   Donepezil Metabolite M11 [extracellular space] ⇌ Donepezil Metabolite M11 [periplasm]

196. Donepezil Metabolite M12 diffusion extracellular to periplasm
   Donepezil Metabolite M12 [extracellular space] ⇌ Donepezil Metabolite M12 [periplasm]

197. Donepezil Metabolite M13 diffusion extracellular to periplasm
   Donepezil Metabolite M13 [extracellular space] ⇌ Donepezil Metabolite M13 [periplasm]

198. Donepezil Metabolite M14 diffusion extracellular to periplasm
   Donepezil Metabolite M14 [extracellular space] ⇌ Donepezil Metabolite M14 [periplasm]

199. Donepezil Metabolite M9 diffusion extracellular to periplasm
   Donepezil Metabolite M9 [extracellular space] ⇌ Donepezil Metabolite M9 [periplasm]

200. Etravarine Dihydroxylated Glucuronide diffusion extracellular to periplasm
   Etravarine Dihydroxylated Glucuronide [extracellular space] ⇌ Etravarine Dihydroxylated Glucuronide [periplasm]

201. Etravarine Dihydroxylated (M4, M5, M6) diffusion extracellular to periplasm
   Etravarine Dihydroxylated (M4, M5, M6) [extracellular space] ⇌ Etravarine Dihydroxylated (M4, M5, M6) [periplasm]

202. Dihydroxyvoriconazole Glucuronide diffusion extracellular to periplasm
   Dihydroxyvoriconazole Glucuronide [extracellular space] ⇌ Dihydroxyvoriconazole Glucuronide [periplasm]

203. Dihydroxyvoriconazole diffusion extracellular to periplasm
   Dihydroxyvoriconazole [extracellular space] ⇌ Dihydroxyvoriconazole [periplasm]

204. 2-deoxy-D-ribose diffusion extracellular to periplasm
   2-deoxy-D-ribose [extracellular space] ⇌ 2-deoxy-D-ribose [periplasm]

205. Deoxyribose transport via ABC system, periplasmatic
   ATP [cytosol] + 2-deoxy-D-ribose [periplasm] + Water [cytosol] → ADP [cytosol] + 2-deoxy-D-ribose [cytosol] + proton [cytosol] + hydrogenphosphate [cytosol]

206. Deoxyuridine diffusion extracellular to periplasm
   Deoxyuridine [extracellular space] ⇌ Deoxyuridine [periplasm]

207. deoxyuridine transport in via proton symport, periplasmatic
   Deoxyuridine [periplasm] + proton [periplasm] → Deoxyuridine [cytosol] + proton [cytosol]

208. Dextrorphan O-Glucuronide diffusion extracellular to periplasm
   Dextrorphan O-Glucuronide [extracellular space] ⇌ Dextrorphan O-Glucuronide [periplasm]

209. Dextrorphan diffusion extracellular to periplasm
   Dextrorphan [extracellular space] ⇌ Dextrorphan [periplasm]

210. Efavirenz Glucuronide diffusion extracellular to periplasm
   Efavirenz Glucuronide [extracellular space] ⇌ Efavirenz Glucuronide [periplasm]

211. Efavirenz diffusion extracellular to periplasm
   Efavirenz [extracellular space] ⇌ Efavirenz [periplasm]

212. Eltrombopag Glucuronide (M2) diffusion extracellular to periplasm
   Eltrombopag Glucuronide (M2) [extracellular space] ⇌ Eltrombopag Glucuronide (M2) [periplasm]

213. Eltrombopag M3 (Glucuronide Conjugate) diffusion extracellular to periplasm
   Eltrombopag M3 (Glucuronide Conjugate) [extracellular space] ⇌ Eltrombopag M3 (Glucuronide Conjugate) [periplasm]

214. Eltrombopag M4 (Glucuronide Conjugate) diffusion extracellular to periplasm
   Eltrombopag M4 (Glucuronide Conjugate) [extracellular space] ⇌ Eltrombopag M4 (Glucuronide Conjugate) [periplasm]

215. Eltrombopag diffusion extracellular to periplasm
   Eltrombopag [extracellular space] ⇌ Eltrombopag [periplasm]

216. 17beta-estradiol 3-glucosiduronic acid diffusion extracellular to periplasm
   17beta-estradiol 3-glucosiduronic acid [extracellular space] ⇌ 17beta-estradiol 3-glucosiduronic acid [periplasm]

217. estradiol diffusion extracellular to periplasm
   Estradiol c [extracellular space] ⇌ Estradiol c [periplasm]

218. 16-Glucuronide-estriol diffusion extracellular to periplasm
   16-Glucuronide-estriol [extracellular space] ⇌ 16-Glucuronide-estriol [periplasm]

219. estriol diffusion extracellular to periplasm
   Estriol c [extracellular space] ⇌ Estriol c [periplasm]

220. estrone 3-glucosiduronic acid diffusion extracellular to periplasm
   estrone 3-glucosiduronic acid [extracellular space] ⇌ estrone 3-glucosiduronic acid [periplasm]

221. estrone diffusion extracellular to periplasm
   Estrone cytosol [extracellular space] ⇌ Estrone cytosol [periplasm]

222. Ezetimibe Glucuronide diffusion extracellular to periplasm
   Ezetimibe Glucuronide [extracellular space] ⇌ Ezetimibe Glucuronide [periplasm]

223. Ezetimibe diffusion extracellular to periplasm
   Ezetimibe [extracellular space] ⇌ Ezetimibe [periplasm]

224. Fe2+ diffusion extracellular to periplasm
   Fe2+ [extracellular space] ⇌ Fe2+ [periplasm]

225. iron (II) transport via ABC system, periplasmatic
   ATP [cytosol] + Fe2+ [periplasm] + Water [cytosol] → ADP [cytosol] + Fe2+ [cytosol] + proton [cytosol] + hydrogenphosphate [cytosol]

226. Fe3+ diffusion extracellular to periplasm
   Fe3+ [extracellular space] ⇌ Fe3+ [periplasm]

227. iron (III) transport via ABC system, periplasmatic, EC 3.6.3.30
   ATP [cytosol] + Fe3+ [periplasm] + Water [cytosol] → ADP [cytosol] + Fe3+ [cytosol] + proton [cytosol] + hydrogenphosphate [cytosol]

228. Formate diffusion extracellular to periplasm
   Formate [extracellular space] ⇌ Formate [periplasm]

229. formate transport via diffusion, periplasmatic
   Formate [periplasm] ⇌ Formate [cytosol]

230. D-Fructose diffusion extracellular to periplasm
   D-Fructose [extracellular space] ⇌ D-Fructose [periplasm]

231. Fumarate diffusion extracellular to periplasm
   Fumarate [extracellular space] ⇌ Fumarate [periplasm]

232. fumarate irreversible transport via symport, periplasmatic
   Fumarate [periplasm] + proton [periplasm] → Fumarate [cytosol] + proton [cytosol]

233. fluvstatin-glucuronide diffusion extracellular to periplasm
   fluvstatin-glucuronide [extracellular space] ⇌ fluvstatin-glucuronide [periplasm]

234. des-isopropyl-dihydro-fluvastatin-tetranor-glucuronide diffusion extracellular to periplasm
   des-isopropyl-dihydro-fluvastatin-tetranor-glucuronide [extracellular space] ⇌ des-isopropyl-dihydro-fluvastatin-tetranor-glucuronide [periplasm]

235. des-isopropyl-dihydro-fluvastatin-tetranor diffusion extracellular to periplasm
   des-isopropyl-dihydro-fluvastatin-tetranor [extracellular space] ⇌ des-isopropyl-dihydro-fluvastatin-tetranor [periplasm]

236. fluvastatin diffusion extracellular to periplasm
   fluvastatin [extracellular space] ⇌ fluvastatin [periplasm]

237. galactitol diffusion extracellular to periplasm
   galactitol [extracellular space] ⇌ galactitol [periplasm]

238. Galactitol transport via PEP:Pyr PTS, periplasmatic
   galactitol [periplasm] + Phosphoenolpyruvate [cytosol] → Galactitol 1-phosphate [cytosol] + Pyruvate [cytosol]

239. galacturonate transport in via proton symport, periplasmatic
   D-Galacturonate [cytosol] + proton [cytosol] ⇌ D-Galacturonate [periplasm] + proton [periplasm]

240. D-Galacturonate diffusion extracellular to periplasm
   D-Galacturonate [extracellular space] ⇌ D-Galacturonate [periplasm]

241. D-Galactose diffusion extracellular to periplasm
   D-Galactose [extracellular space] ⇌ D-Galactose [periplasm]

242. Galactose Transport (Uniport), periplasmatic
   D-Galactose [periplasm] ⇌ D-Galactose [cytosol]

243. D-Galactose Transport via Proton Symport, periplasmatic
   D-Galactose [periplasm] + 2 proton [periplasm] → D-Galactose [cytosol] + 2 proton [cytosol]

244. gamma-butyrobetaine diffusion extracellular to periplasm
   gamma-butyrobetaine [extracellular space] ⇌ gamma-butyrobetaine [periplasm]

245. gbbtn[c] ABC transport, periplasmatic
   ATP [cytosol] + gamma-butyrobetaine [periplasm] + Water [cytosol] → ADP [cytosol] + gamma-butyrobetaine [cytosol] + proton [cytosol] + hydrogenphosphate [cytosol]

246. Glycocholate diffusion extracellular to periplasm
   glycocholate [extracellular space] ⇌ glycocholate [periplasm]

247. glucuronide-conjugate of 3-methoxy-acetaminophen diffusion extracellular to periplasm
   glucuronide-conjugate of 3-methoxy-acetaminophen [extracellular space] ⇌ glucuronide-conjugate of 3-methoxy-acetaminophen [periplasm]

248. D-glucuronate diffusion extracellular to periplasm
   D-glucuronate [extracellular space] ⇌ D-glucuronate [periplasm]

249. glucuronate transport in via proton symport, periplasmatic
   D-glucuronate [periplasm] + proton [periplasm] ⇌ D-glucuronate [cytosol] + proton [cytosol]

250. Galantamine Glucuronide diffusion extracellular to periplasm
   Galantamine Glucuronide [extracellular space] ⇌ Galantamine Glucuronide [periplasm]

251. Galantamine diffusion extracellular to periplasm
   Galantamine [extracellular space] ⇌ Galantamine [periplasm]

252. L-glutamate diffusion extracellular to periplasm
   L-glutamate [extracellular space] ⇌ L-glutamate [periplasm]

253. L-glutamate transport via proton symport, reversible, periplasmatic
   L-glutamate [periplasm] + proton [periplasm] ⇌ L-glutamate [cytosol] + proton [cytosol]

254. Major Facilitator (Mfs) Tcdb:2.A.18.6.3, periplasmatic
   L-glutamate [periplasm] + Sodium [periplasm] → L-glutamate [cytosol] + Sodium [cytosol]

255. glycine betaine diffusion extracellular to periplasm
   glycine betaine [extracellular space] ⇌ glycine betaine [periplasm]

256. Glycine betaine transport via ABC system, periplasmatic
   ATP [cytosol] + glycine betaine [periplasm] + Water [cytosol] → ADP [cytosol] + glycine betaine [cytosol] + proton [cytosol] + hydrogenphosphate [cytosol]

257. Glycine diffusion extracellular to periplasm
   Glycine [extracellular space] ⇌ Glycine [periplasm]

258. Gemfibrozil 1-O-Beta-Glucuronide diffusion extracellular to periplasm
   Gemfibrozil 1-O-Beta-Glucuronide [extracellular space] ⇌ Gemfibrozil 1-O-Beta-Glucuronide [periplasm]

259. M3 Glucuronide diffusion extracellular to periplasm
   M3 Glucuronide [extracellular space] ⇌ M3 Glucuronide [periplasm]

260. Gemfibrozil M3 (Benzoic Acid Metabolite) diffusion extracellular to periplasm
   Gemfibrozil M3 (Benzoic Acid Metabolite) [extracellular space] ⇌ Gemfibrozil M3 (Benzoic Acid Metabolite) [periplasm]

261. M2 Glucuronide diffusion extracellular to periplasm
   M2 Glucuronide [extracellular space] ⇌ M2 Glucuronide [periplasm]

262. Gemfibrozil M2 (Benzyl Alcohol Metabolite) diffusion extracellular to periplasm
   Gemfibrozil M2 (Benzyl Alcohol Metabolite) [extracellular space] ⇌ Gemfibrozil M2 (Benzyl Alcohol Metabolite) [periplasm]

263. M1 Glucuronide diffusion extracellular to periplasm
   M1 Glucuronide [extracellular space] ⇌ M1 Glucuronide [periplasm]

264. Gemfibrozil M1 (4-Ring Hydroxylated Metabolite) diffusion extracellular to periplasm
   Gemfibrozil M1 (4-Ring Hydroxylated Metabolite) [extracellular space] ⇌ Gemfibrozil M1 (4-Ring Hydroxylated Metabolite) [periplasm]

265. Gemfibrozil diffusion extracellular to periplasm
   Gemfibrozil [extracellular space] ⇌ Gemfibrozil [periplasm]

266. Guanosine diffusion extracellular to periplasm
   Guanosine [extracellular space] ⇌ Guanosine [periplasm]

267. Guanosine Transport in via Proton Symport Reversible, periplasmatic
   Guanosine [periplasm] + proton [periplasm] ⇌ Guanosine [cytosol] + proton [cytosol]

268. glucuronide-thiomethyl-acetaminophen conjugate diffusion extracellular to periplasm
   glucuronide-thiomethyl-acetaminophen conjugate [extracellular space] ⇌ glucuronide-thiomethyl-acetaminophen conjugate [periplasm]

269. Water diffusion extracellular to periplasm
   Water [extracellular space] ⇌ Water [periplasm]

270. H2O Transport via Diffusion, periplasmatic
   Water [periplasm] ⇌ Water [cytosol]

271. hydrogen transport, periplasmatic
   Hydrogen [cytosol] ⇌ Hydrogen [periplasm]

272. Hydrogen diffusion extracellular to periplasm
   Hydrogen [extracellular space] ⇌ Hydrogen [periplasm]

273. Mercury (Hg+2) ABC transporter, periplasmatic
   ATP [cytosol] + Water [cytosol] + Hg2+ [cytosol] → ADP [cytosol] + proton [cytosol] + Hg2+ [periplasm] + hydrogenphosphate [cytosol]

274. Hg2+ diffusion extracellular to periplasm
   Hg2+ [extracellular space] ⇌ Hg2+ [periplasm]

275. Hesperetin 3,7-Diglucuronide diffusion extracellular to periplasm
   Hesperetin 3,7-Diglucuronide [extracellular space] ⇌ Hesperetin 3,7-Diglucuronide [periplasm]

276. Hesperetin 3-O-Glucuronide 7-Sulfate diffusion extracellular to periplasm
   Hesperetin 3-O-Glucuronide 7-Sulfate [extracellular space] ⇌ Hesperetin 3-O-Glucuronide 7-Sulfate [periplasm]

277. Hesperetin 3-O-Glucuronide (Aglycone Of Hesperidin) diffusion extracellular to periplasm
   Hesperetin 3-O-Glucuronide (Aglycone Of Hesperidin) [extracellular space] ⇌ Hesperetin 3-O-Glucuronide (Aglycone Of Hesperidin) [periplasm]

278. Hesperetin 3-O-Sulfate diffusion extracellular to periplasm
   Hesperetin 3-O-Sulfate [extracellular space] ⇌ Hesperetin 3-O-Sulfate [periplasm]

279. Hesperetin 7-O-Glucuronide 3-Sulfate diffusion extracellular to periplasm
   Hesperetin 7-O-Glucuronide 3-Sulfate [extracellular space] ⇌ Hesperetin 7-O-Glucuronide 3-Sulfate [periplasm]

280. Hesperetin 7-O-Glucuronide (Aglycone Of Hesperidin) diffusion extracellular to periplasm
   Hesperetin 7-O-Glucuronide (Aglycone Of Hesperidin) [extracellular space] ⇌ Hesperetin 7-O-Glucuronide (Aglycone Of Hesperidin) [periplasm]

281. Hesperetin 7-O-Sulfate diffusion extracellular to periplasm
   Hesperetin 7-O-Sulfate [extracellular space] ⇌ Hesperetin 7-O-Sulfate [periplasm]

282. Hesperetin diffusion extracellular to periplasm
   Hesperetin [extracellular space] ⇌ Hesperetin [periplasm]

283. proton diffusion extracellular to periplasm
   proton [extracellular space] ⇌ proton [periplasm]

284. ibuprofen acyl glucuronide diffusion extracellular to periplasm
   ibuprofen acyl glucuronide [extracellular space] ⇌ ibuprofen acyl glucuronide [periplasm]

285. ibuprofen-S diffusion extracellular to periplasm
   ibuprofen-S [extracellular space] ⇌ ibuprofen-S [periplasm]

286. Indomethacin Glucuronide diffusion extracellular to periplasm
   Indomethacin Glucuronide [extracellular space] ⇌ Indomethacin Glucuronide [periplasm]

287. Indomethacin diffusion extracellular to periplasm
   Indomethacin [extracellular space] ⇌ Indomethacin [periplasm]

288. Inosine diffusion extracellular to periplasm
   Inosine [extracellular space] ⇌ Inosine [periplasm]

289. Inosine Transport in via Proton Symport, Reversible, periplasmatic
   proton [periplasm] + Inosine [periplasm] ⇌ proton [cytosol] + Inosine [cytosol]

290. Indanyl Glucuronide M1 diffusion extracellular to periplasm
   Indanyl Glucuronide M1 [extracellular space] ⇌ Indanyl Glucuronide M1 [periplasm]

291. Indinavir diffusion extracellular to periplasm
   Indinavir [extracellular space] ⇌ Indinavir [periplasm]

292. Isobutyrate, 2-Methylpropanoate diffusion extracellular to periplasm
   Isobutyrate, 2-Methylpropanoate [extracellular space] ⇌ Isobutyrate, 2-Methylpropanoate [periplasm]

293. Isobutyrate transport via proton symport, periplasmatic
   proton [periplasm] + Isobutyrate, 2-Methylpropanoate [periplasm] ⇌ proton [cytosol] + Isobutyrate, 2-Methylpropanoate [cytosol]

294. Isocaproate diffusion extracellular to periplasm
   Isocaproate [extracellular space] ⇌ Isocaproate [periplasm]

295. Isocaproate transport via proton symport, periplasmatic
   proton [periplasm] + Isocaproate [periplasm] ⇌ proton [cytosol] + Isocaproate [cytosol]

296. Isosorbide 5-Mononitrate 2-Beta-D-Glucuronide diffusion extracellular to periplasm
   Isosorbide 5-Mononitrate 2-Beta-D-Glucuronide [extracellular space] ⇌ Isosorbide 5-Mononitrate 2-Beta-D-Glucuronide [periplasm]

297. Isosorbide 5-Mononitrate  diffusion extracellular to periplasm
   Isosorbide 5-Mononitrate [extracellular space] ⇌ Isosorbide 5-Mononitrate [periplasm]

298. Isovalerate, 3-Methylbutanoate diffusion extracellular to periplasm
   Isovalerate, 3-Methylbutanoate [extracellular space] ⇌ Isovalerate, 3-Methylbutanoate [periplasm]

299. Isovalerate transport via proton symport, periplasmatic
   proton [periplasm] + Isovalerate, 3-Methylbutanoate [periplasm] ⇌ proton [cytosol] + Isovalerate, 3-Methylbutanoate [cytosol]

300. Ketoprofen Glucuronide diffusion extracellular to periplasm
   Ketoprofen Glucuronide [extracellular space] ⇌ Ketoprofen Glucuronide [periplasm]

301. Ketoprofen (2-(3-Benzoylphenyl)Propionic Acid) diffusion extracellular to periplasm
   Ketoprofen (2-(3-Benzoylphenyl)Propionic Acid) [extracellular space] ⇌ Ketoprofen (2-(3-Benzoylphenyl)Propionic Acid) [periplasm]

302. potassium diffusion extracellular to periplasm
   potassium [extracellular space] ⇌ potassium [periplasm]

303. potassium transport via uniport reversible (facilitated diffusion), periplasmatic
   potassium [periplasm] ⇌ potassium [cytosol]

304. potassium proton antiporter irreversible, periplasmatic
   proton [periplasm] + potassium [cytosol] → proton [cytosol] + potassium [periplasm]

305. Lactulose diffusion extracellular to periplasm
   Lactulose [extracellular space] ⇌ Lactulose [periplasm]

306. Lactulose transport via proton symport, periplasmatic
   proton [periplasm] + Lactulose [periplasm] ⇌ proton [cytosol] + Lactulose [cytosol]

307. D-lactate diffusion extracellular to periplasm
   D-lactate [extracellular space] ⇌ D-lactate [periplasm]

308. D-Lactate Transport via Proton Symport, periplasmatic
   proton [periplasm] + D-lactate [periplasm] ⇌ proton [cytosol] + D-lactate [cytosol]

309. L-lactate diffusion extracellular to periplasm
   L-lactate [extracellular space] ⇌ L-lactate [periplasm]

310. L-Lactate Reversible Transport via Proton Symport, periplasmatic
   proton [periplasm] + L-lactate [periplasm] ⇌ proton [cytosol] + L-lactate [cytosol]

311. L-leucine diffusion extracellular to periplasm
   L-leucine [extracellular space] ⇌ L-leucine [periplasm]

312. L-leucine reversible transport via proton symport, periplasmatic
   proton [periplasm] + L-leucine [periplasm] ⇌ proton [cytosol] + L-leucine [cytosol]

313. Losartan-E3174/ losartan-M6 diffusion extracellular to periplasm
   Losartan-E3174/ losartan-M6 [extracellular space] ⇌ Losartan-E3174/ losartan-M6 [periplasm]

314. Losartan-N1-glucuronide diffusion extracellular to periplasm
   Losartan-N1-glucuronide [extracellular space] ⇌ Losartan-N1-glucuronide [periplasm]

315. Losartan-M4 (glucuronide derivative) diffusion extracellular to periplasm
   Losartan-M4 (glucuronide derivative) [extracellular space] ⇌ Losartan-M4 (glucuronide derivative) [periplasm]

316. Losartan-N2-glucuronide / Losartan-M7 diffusion extracellular to periplasm
   Losartan-N2-glucuronide / Losartan-M7 [extracellular space] ⇌ Losartan-N2-glucuronide / Losartan-M7 [periplasm]

317. Losartan diffusion extracellular to periplasm
   Losartan [extracellular space] ⇌ Losartan [periplasm]

318. L-lysine diffusion extracellular to periplasm
   L-lysine [extracellular space] ⇌ L-lysine [periplasm]

319. L-lysine transport out via proton antiport reversible, periplasmatic
   proton [periplasm] + L-lysine [cytosol] ⇌ proton [cytosol] + L-lysine [periplasm]

320. mannotriose (beta-1,4) diffusion extracellular to periplasm
   mannotriose (beta-1,4) [extracellular space] ⇌ mannotriose (beta-1,4) [periplasm]

321. mannotriose transport via ABC transporter, periplasmatic
   ATP [cytosol] + Water [cytosol] + mannotriose (beta-1,4) [periplasm] → ADP [cytosol] + proton [cytosol] + mannotriose (beta-1,4) [cytosol] + hydrogenphosphate [cytosol]

322. Midazolam-Glucuronide diffusion extracellular to periplasm
   Midazolam-Glucuronide [extracellular space] ⇌ Midazolam-Glucuronide [periplasm]

323. Midazolam Glucuronide diffusion extracellular to periplasm
   Midazolam Glucuronide [extracellular space] ⇌ Midazolam Glucuronide [periplasm]

324. Midazolam diffusion extracellular to periplasm
   Midazolam [extracellular space] ⇌ Midazolam [periplasm]

325. methanol diffusion extracellular to periplasm
   methanol [extracellular space] ⇌ methanol [periplasm]

326. Methanol Diffusion, periplasmatic
   methanol [periplasm] ⇌ methanol [cytosol]

327. L-methionine diffusion extracellular to periplasm
   L-methionine [extracellular space] ⇌ L-methionine [periplasm]

328. L-methionine transport via ABC system, periplasmatic
   ATP [cytosol] + Water [cytosol] + L-methionine [periplasm] → ADP [cytosol] + proton [cytosol] + L-methionine [cytosol] + hydrogenphosphate [cytosol]

329. L-methionine reversible transport via proton symport, periplasmatic
   proton [periplasm] + L-methionine [periplasm] ⇌ proton [cytosol] + L-methionine [cytosol]

330. magnesium diffusion extracellular to periplasm
   magnesium [extracellular space] ⇌ magnesium [periplasm]

331. magnesium transport via ABC system, periplasmatic
   ATP [cytosol] + Water [cytosol] + magnesium [periplasm] → ADP [cytosol] + proton [cytosol] + magnesium [cytosol] + hydrogenphosphate [cytosol]

332. magnesium transport in/out via permease (no H+), periplasmatic
   magnesium [cytosol] ⇌ magnesium [periplasm]

333. Misonidazole Glucuronide diffusion extracellular to periplasm
   Misonidazole Glucuronide [extracellular space] ⇌ Misonidazole Glucuronide [periplasm]

334. Misonidazole diffusion extracellular to periplasm
   Misonidazole [extracellular space] ⇌ Misonidazole [periplasm]

335. Menaquinone Secretion/ Uptake (Menaquinone 8), periplasmatic
   Menaquinone 8 [cytosol] ⇌ Menaquinone 8 [periplasm]

336. Menaquinone 8 diffusion extracellular to periplasm
   Menaquinone 8 [extracellular space] ⇌ Menaquinone 8 [periplasm]

337. Mn2+ diffusion extracellular to periplasm
   Mn2+ [extracellular space] ⇌ Mn2+ [periplasm]

338. manganese transport in via proton symport, periplasmatic
   proton [periplasm] + Mn2+ [periplasm] → proton [cytosol] + Mn2+ [cytosol]

339. Morphine 3-Glucuronide diffusion extracellular to periplasm
   Morphine 3-Glucuronide [extracellular space] ⇌ Morphine 3-Glucuronide [periplasm]

340. Morphine 6-Glucuronide diffusion extracellular to periplasm
   Morphine 6-Glucuronide [extracellular space] ⇌ Morphine 6-Glucuronide [periplasm]

341. Morphine diffusion extracellular to periplasm
   Morphine [extracellular space] ⇌ Morphine [periplasm]

342. Metronidazole Beta-D-Glucuronide diffusion extracellular to periplasm
   Metronidazole Beta-D-Glucuronide [extracellular space] ⇌ Metronidazole Beta-D-Glucuronide [periplasm]

343. Metronidazole diffusion extracellular to periplasm
   Metronidazole [extracellular space] ⇌ Metronidazole [periplasm]

344. Sodium diffusion extracellular to periplasm
   Sodium [extracellular space] ⇌ Sodium [periplasm]

345. Nicotinic acid transport by proton symport reversible, periplasmatic
   proton [cytosol] + Nicotinate [cytosol] ⇌ proton [periplasm] + Nicotinate [periplasm]

346. Nicotinate diffusion extracellular to periplasm
   Nicotinate [extracellular space] ⇌ Nicotinate [periplasm]

347. Sodium Proton Antiporter (H:Na Is 1:1), periplasmatic
   proton [periplasm] + Sodium [cytosol] ⇌ proton [cytosol] + Sodium [periplasm]

348. Nitrosochloramphenicol diffusion extracellular to periplasm
   Nitrosochloramphenicol [extracellular space] ⇌ Nitrosochloramphenicol [periplasm]

349. Nitrosochloramphenicol transport, reversible, hypothetical reaction, periplasmatic
   Nitrosochloramphenicol [periplasm] ⇌ Nitrosochloramphenicol [cytosol]

350. Transport of Ammonium ion, periplasmatic
   Ammonium [periplasm] ⇌ Ammonium [cytosol]

351. Ammonium diffusion extracellular to periplasm
   Ammonium [extracellular space] ⇌ Ammonium [periplasm]

352. Nisoldipine (M5) Glucuronide diffusion extracellular to periplasm
   Nisoldipine (M5) Glucuronide [extracellular space] ⇌ Nisoldipine (M5) Glucuronide [periplasm]